Organism: Mus musculus
Category: Metabolite Pathway / Metabolic

Summary
A triglyceride (TG, triacylglycerol, TAG, or triacylglyceride) is an ester derived from glycerol and three fatty acids. Triglycerides are the main constituents of body fat in humans and other animals, as well as vegetable fat. They are also present in the blood to enable the bidirectional transference of adipose fat and blood glucose from the liver, and are a major component of human skin oils. (Wikipedia) De novo biosynthesis of triglycerides is also known as the phosphatidic acid pathway, and it is mainly associated with the liver and adipose tissue. All membrane-localized enzymes are coloured dark green in the image. First, dihydroxyacetone phosphate (or glycerone phosphate) from glycolysis is used by the cytosolic enzyme glycerol-3-phosphate dehydrogenase [NAD(+)] to synthesize sn-glycerol 3-phosphate. Second, the mitochondrial outer membrane enzyme glycerol-3-phosphate acyltransferase esterifies an acyl-group to the sn-1 position of sn-glycerol 3-phosphate to form 1-acyl-sn-glycerol 3-phosphate (lysophosphatidic acid or LPA). The next three steps are localized to the endoplasmic reticulum membrane. The enzyme 1-acyl-sn-glycerol-3-phosphate acyltransferase converts LPA into phosphatidic acid (1,2-diacyl-sn-glycerol 3-phosphate) by esterifying an acyl-group to the sn-2 position of the glycerol backbone. Next, magnesium-dependent phosphatidate phosphatase catalyzes the conversion of phosphatidic acid into diacylglycerol. Last, the enzyme diacylglycerol O-acyltransferase synthesizes triacylglycerol from diacylglycerol and a fatty acyl-CoA.

Reactions among these elements
1. Dihydroxyacetone phosphate + NADH => Glycerol 3-phosphate + NAD; catalysed by Glycerol-3-phosphate dehydrogenase [NAD(+)], cytoplasmic (Gpd1)
2. Meadoyl-CoA + Glycerol 3-phosphate => Coenzyme A + LysoPA(20:3(5Z,8Z,11Z)/0:0); catalysed by Glycerol-3-phosphate acyltransferase (Gpam)
3. LysoPA(20:3(5Z,8Z,11Z)/0:0) + Adrenoyl-CoA => Coenzyme A + PA(20:3(5Z,8Z,11Z)/22:4(7Z,10Z,13Z,16Z)); catalysed by 1-Acyl-sn-glycerol-3-phosphate acyltransferase (Agpat2)
4. PA(20:3(5Z,8Z,11Z)/22:4(7Z,10Z,13Z,16Z)) + Water => DG(20:3(5Z,8Z,11Z)/22:4(7Z,10Z,13Z,16Z)/0:0) + Phosphate; catalysed by Phosphatidate phosphatase (Lpin1)
5. DG(20:3(5Z,8Z,11Z)/22:4(7Z,10Z,13Z,16Z)/0:0) + γ-Linolenoyl-CoA => TG(20:3(5Z,8Z,11Z)/22:4(7Z,10Z,13Z,16Z)/18:3(6Z,9Z,12Z)) + Coenzyme A; catalysed by Diacylglycerol O-acyltransferase

Proteins
Glycerol-3-phosphate dehydrogenase [NAD(+)], cytoplasmic (Gpd1, P13707); Glycerol-3-phosphate dehydrogenase [NAD(+)], cytoplasmic (Gpd1, Q5DTS5); Glycerol-3-phosphate acyltransferase; 1-acyl-sn-glycerol-3-phosphate acyltransferase

Genes in the diagram
Gpam, Agpat1, Lpin1, Dgat1

Metabolites
Adrenoyl-CoA; Coenzyme A; DG(20:3(5Z,8Z,11Z)/22:4(7Z,10Z,13Z,16Z)/0:0); Dihydroxyacetone phosphate; Glycerol 3-phosphate; Hydrogen Ion; LysoPA(20:3(5Z,8Z,11Z)/0:0); Meadoyl-CoA; NAD; NADH; PA(20:3(5Z,8Z,11Z)/22:4(7Z,10Z,13Z,16Z)); Phosphate; TG(20:3(5Z,8Z,11Z)/22:4(7Z,10Z,13Z,16Z)/18:3(6Z,9Z,12Z)); Water; γ-Linolenoyl-CoA

References
PMID 3027100, PMID 3755721, PMID 3015943, PMID 1721057, PMID 16682971, PMID 16141072, PMID 9299423, PMID 14656967, PMID 15367102, PMID 11792863, PMID 11138012, PMID 9789033

Pathway: De Novo Triacylglycerol Biosynthesis TG(20:3(5Z,8Z,11Z)/22:4(7Z,10Z,13Z,16Z)/18:3(6Z,9Z,12Z)) (SMP0136676)